R Group Synthesis in Mus musculus
Subsystem of iMM1415 (pascalaldo/bigg_models_data), a genome-scale metabolic model of Mus musculus. It holds 50 reactions.

1. R group coenzyme a ligase (ARTCOAL1)
   Rtotal c + Coenzyme A <-> Rtotalcoa c  (cytosol)

2. R group to palmitate conversion (ARTPLM1)
   Rtotalcoa c <-> Palmitoyl-CoA (n-C16:0CoA)  (cytosol)

3. R group artificial flux (ARTFR11)
   Palmitoyl-CoA (n-C16:0CoA) -> R group 1 Coenzyme A homo sapiens  (cytosol)

4. R total flux (RTOT1)
   R group 1 Coenzyme A homo sapiens -> Rtotalcoa c  (cytosol)

5. R total flux 3 position (RTOT_3)
   R group 1 Coenzyme A homo sapiens + R group 2 Coenzyme A homo sapiens -> 2 Rtotal3coa c  (cytosol)

6. R group coenzyme a ligase (ARTCOAL3)
   R total 3 position + Coenzyme A <-> Rtotal3coa c  (cytosol)

7. R group to palmitate conversion (ARTPLM3)
   Rtotal3coa c <-> Palmitoyl-CoA (n-C16:0CoA)  (cytosol)

8. R group to palmitate conversion (ARTPLM2)
   Rtotal2coa c <-> Palmitoyl-CoA (n-C16:0CoA)  (cytosol)

9. R group coenzyme a ligase (ARTCOAL2)
   R total 2 position + Coenzyme A <-> Rtotal2coa c  (cytosol)

10. R group artificial flux (C16:1) (ARTFR12)
   Flavin adenine dinucleotide reduced [mitochondrion] + Hexadecenoyl-CoA (n-C16:1CoA) [cytosol] -> R group 1 Coenzyme A homo sapiens [cytosol] + Flavin adenine dinucleotide oxidized [mitochondrion]

11. R group artificial flux (ARTFR13)
   Tetradecanoyl-CoA (n-C14:0CoA) -> 0.875 R group 1 Coenzyme A homo sapiens  (cytosol)

12. R group artificial flux (C18:3, n-3) (ARTFR202)
   2 Flavin adenine dinucleotide reduced [mitochondrion] + Nicotinamide adenine dinucleotide phosphate - reduced [mitochondrion] + Alpha-Linolenoyl-CoA [cytosol] + H+ [mitochondrion] -> Nicotinamide adenine dinucleotide phosphate [mitochondrion] + 1.125 R group 2 Coenzyme A homo sapiens [cytosol] + 2 Flavin adenine dinucleotide oxidized [mitochondrion]

13. R total flux (RTOT2)
   R group 2 Coenzyme A homo sapiens -> Rtotalcoa c  (cytosol)

14. R total flux 2 position (RTOT_2)
   R group 2 Coenzyme A homo sapiens + R group 4 Coenzyme A homo sapiens -> 2 Rtotal2coa c  (cytosol)

15. R group artificial flux (ARTFR203)
   2 Flavin adenine dinucleotide reduced [mitochondrion] + Nicotinamide adenine dinucleotide phosphate - reduced [mitochondrion] + H+ [mitochondrion] + Gamma-linolenoyl-CoA [cytosol] -> Nicotinamide adenine dinucleotide phosphate [mitochondrion] + 1.125 R group 2 Coenzyme A homo sapiens [cytosol] + 2 Flavin adenine dinucleotide oxidized [mitochondrion]

16. R group artificial flux (ARTFR204)
   2 Flavin adenine dinucleotide reduced [mitochondrion] + 2 Nicotinamide adenine dinucleotide phosphate - reduced [mitochondrion] + Stearidonyl coenzyme A [cytosol] + 2 H+ [mitochondrion] -> 2 Nicotinamide adenine dinucleotide phosphate [mitochondrion] + 1.125 R group 2 Coenzyme A homo sapiens [cytosol] + 2 Flavin adenine dinucleotide oxidized [mitochondrion]

17. R group artificial flux (ARTFR205)
   2 Flavin adenine dinucleotide reduced [mitochondrion] + Nicotinamide adenine dinucleotide phosphate - reduced [mitochondrion] + H+ [mitochondrion] + Dihomo-gamma-linolenyl coenzyme A [cytosol] -> Nicotinamide adenine dinucleotide phosphate [mitochondrion] + 1.25 R group 2 Coenzyme A homo sapiens [cytosol] + 2 Flavin adenine dinucleotide oxidized [mitochondrion]

18. R group artificial flux (ARTFR206)
   2 Flavin adenine dinucleotide reduced [mitochondrion] + 2 Nicotinamide adenine dinucleotide phosphate - reduced [mitochondrion] + C20:4-CoA [cytosol] + 2 H+ [mitochondrion] -> 2 Nicotinamide adenine dinucleotide phosphate [mitochondrion] + 1.25 R group 2 Coenzyme A homo sapiens [cytosol] + 2 Flavin adenine dinucleotide oxidized [mitochondrion]

19. R group artificial flux (ARTFR207)
   Arachidyl coenzyme A -> 1.25 R group 2 Coenzyme A homo sapiens  (cytosol)

20. R group artificial flux (ARTFR208)
   3 Flavin adenine dinucleotide reduced [mitochondrion] + 2 H+ [mitochondrion] + Timnodonyl coenzyme A [cytosol] + 2 Nicotinamide adenine dinucleotide phosphate - reduced [mitochondrion] -> 2 Nicotinamide adenine dinucleotide phosphate [mitochondrion] + 1.25 R group 2 Coenzyme A homo sapiens [cytosol] + 3 Flavin adenine dinucleotide oxidized [mitochondrion]

21. R group artificial flux (ARTFR209)
   2 Flavin adenine dinucleotide reduced [mitochondrion] + 2 Nicotinamide adenine dinucleotide phosphate - reduced [mitochondrion] + Adrenyl coenzyme A [cytosol] + 2 H+ [mitochondrion] -> 2 Nicotinamide adenine dinucleotide phosphate [mitochondrion] + 1.375 R group 2 Coenzyme A homo sapiens [cytosol] + 2 Flavin adenine dinucleotide oxidized [mitochondrion]

22. R group artificial flux (ARTFR210)
   Linoleic coenzyme A [cytosol] + Flavin adenine dinucleotide reduced [mitochondrion] + H+ [mitochondrion] + Nicotinamide adenine dinucleotide phosphate - reduced [mitochondrion] -> Nicotinamide adenine dinucleotide phosphate [mitochondrion] + 1.125 R group 2 Coenzyme A homo sapiens [cytosol] + Flavin adenine dinucleotide oxidized [mitochondrion]

23. R group artificial flux (ARTFR211)
   3 Flavin adenine dinucleotide reduced [mitochondrion] + 2 Nicotinamide adenine dinucleotide phosphate - reduced [mitochondrion] + Clupanodonyl CoA [cytosol] + 2 H+ [mitochondrion] -> 2 Nicotinamide adenine dinucleotide phosphate [mitochondrion] + 1.375 R group 2 Coenzyme A homo sapiens [cytosol] + 3 Flavin adenine dinucleotide oxidized [mitochondrion]

24. R group artificial flux (ARTFR212)
   Docosa-4,7,10,13,16-pentaenoyl coenzyme A [cytosol] + 3 Flavin adenine dinucleotide reduced [mitochondrion] + 2 H+ [mitochondrion] + 2 Nicotinamide adenine dinucleotide phosphate - reduced [mitochondrion] -> 2 Nicotinamide adenine dinucleotide phosphate [mitochondrion] + 1.375 R group 2 Coenzyme A homo sapiens [cytosol] + 3 Flavin adenine dinucleotide oxidized [mitochondrion]

25. R group artificial flux (ARTFR213)
   3 Flavin adenine dinucleotide reduced [mitochondrion] + 3 Nicotinamide adenine dinucleotide phosphate - reduced [mitochondrion] + Cervonyl coenzyme A [cytosol] + 3 H+ [mitochondrion] -> 3 Nicotinamide adenine dinucleotide phosphate [mitochondrion] + 1.375 R group 2 Coenzyme A homo sapiens [cytosol] + 3 Flavin adenine dinucleotide oxidized [mitochondrion]

26. R group artificial flux (ARTFR31)
   Stearoyl-CoA (n-C18:0CoA) -> 1.125 R group 3 Coenzyme A homo sapiens  (cytosol)

27. R total flux (RTOT3)
   R group 3 Coenzyme A homo sapiens -> Rtotalcoa c  (cytosol)

28. R group artificial flux (ARTFR32)
   Flavin adenine dinucleotide reduced [mitochondrion] + Octadecenoyl-CoA (n-C18:1CoA) [cytosol] -> 1.125 R group 3 Coenzyme A homo sapiens [cytosol] + Flavin adenine dinucleotide oxidized [mitochondrion]

29. R group artificial flux (ARTFR33)
   Flavin adenine dinucleotide reduced [mitochondrion] + Vaccenyl coenzyme A [cytosol] -> 1.125 R group 3 Coenzyme A homo sapiens [cytosol] + Flavin adenine dinucleotide oxidized [mitochondrion]

30. R group artificial flux (ARTFR34)
   2 Flavin adenine dinucleotide reduced [mitochondrion] + Linoelaidyl coenzyme A [cytosol] -> 1.125 R group 3 Coenzyme A homo sapiens [cytosol] + 2 Flavin adenine dinucleotide oxidized [mitochondrion]

31. R group artificial flux (ARTFR41)
   Hexadecenoyl-CoA (n-C16:1CoA) [cytosol] + Flavin adenine dinucleotide reduced [mitochondrion] -> R group 4 Coenzyme A homo sapiens [cytosol] + Flavin adenine dinucleotide oxidized [mitochondrion]

32. R total flux (RTOT4)
   R group 4 Coenzyme A homo sapiens -> Rtotalcoa c  (cytosol)

33. R group artificial flux (ARTFR42)
   Flavin adenine dinucleotide reduced [mitochondrion] + Octadecenoyl-CoA (n-C18:1CoA) [cytosol] -> Flavin adenine dinucleotide oxidized [mitochondrion] + 1.125 R group 4 Coenzyme A homo sapiens [cytosol]

34. R group artificial flux (ARTFR43)
   Flavin adenine dinucleotide reduced [mitochondrion] + Vaccenyl coenzyme A [cytosol] -> Flavin adenine dinucleotide oxidized [mitochondrion] + 1.125 R group 4 Coenzyme A homo sapiens [cytosol]

35. R group artificial flux (ARTFR44)
   Linoelaidyl coenzyme A [cytosol] + 2 Flavin adenine dinucleotide reduced [mitochondrion] -> 1.125 R group 4 Coenzyme A homo sapiens [cytosol] + 2 Flavin adenine dinucleotide oxidized [mitochondrion]

36. R group artificial flux (ARTFR45)
   Nervonyl coenzyme A [cytosol] + Flavin adenine dinucleotide reduced [mitochondrion] -> 1.5 R group 4 Coenzyme A homo sapiens [cytosol] + Flavin adenine dinucleotide oxidized [mitochondrion]

37. R group artificial flux (ARTFR46)
   Trans-Octadec-2-enoyl-CoA [cytosol] + Flavin adenine dinucleotide reduced [mitochondrion] -> 1.125 R group 4 Coenzyme A homo sapiens [cytosol] + Flavin adenine dinucleotide oxidized [mitochondrion]

38. R group artificial flux (ARTFR51)
   Lignocericyl coenzyme A -> 1.5 R group 5 Coenzyme A homo sapiens  (cytosol)

39. R total flux (RTOT5)
   R group 5 Coenzyme A homo sapiens -> Rtotalcoa c  (cytosol)

40. R group artificial flux (ARTFR52)
   Hexacosanoyl CoA n C260CoA C47H82N7O17P3S -> 1.625 R group 5 Coenzyme A homo sapiens  (cytosol)

41. R group artificial flux (ARTFR53)
   2 Flavin adenine dinucleotide reduced [mitochondrion] + Eicosatetranoyl coenzyme A [cytosol] + 2 H+ [mitochondrion] + 2 Nicotinamide adenine dinucleotide phosphate - reduced [mitochondrion] -> 1.25 R group 5 Coenzyme A homo sapiens [cytosol] + 2 Nicotinamide adenine dinucleotide phosphate [mitochondrion] + 2 Flavin adenine dinucleotide oxidized [mitochondrion]

42. R group artificial flux (ARTFR54)
   3 Flavin adenine dinucleotide reduced [mitochondrion] + 2 H+ [mitochondrion] + Tetracosapentaenoyl coenzyme A, n-6 [cytosol] + 2 Nicotinamide adenine dinucleotide phosphate - reduced [mitochondrion] -> 1.5 R group 5 Coenzyme A homo sapiens [cytosol] + 2 Nicotinamide adenine dinucleotide phosphate [mitochondrion] + 3 Flavin adenine dinucleotide oxidized [mitochondrion]

43. R group artificial flux (ARTFR55)
   3 Flavin adenine dinucleotide reduced [mitochondrion] + Tetracosapentaenoyl coenzyme A, n-3 [cytosol] + 2 H+ [mitochondrion] + 2 Nicotinamide adenine dinucleotide phosphate - reduced [mitochondrion] -> 1.5 R group 5 Coenzyme A homo sapiens [cytosol] + 2 Nicotinamide adenine dinucleotide phosphate [mitochondrion] + 3 Flavin adenine dinucleotide oxidized [mitochondrion]

44. R group artificial flux (ARTFR56)
   2 Flavin adenine dinucleotide reduced [mitochondrion] + Tetracosatetraenoyl coenzyme A [cytosol] + 2 H+ [mitochondrion] + 2 Nicotinamide adenine dinucleotide phosphate - reduced [mitochondrion] -> 1.5 R group 5 Coenzyme A homo sapiens [cytosol] + 2 Nicotinamide adenine dinucleotide phosphate [mitochondrion] + 2 Flavin adenine dinucleotide oxidized [mitochondrion]

45. R group artificial flux (ARTFR57)
   3 Flavin adenine dinucleotide reduced [mitochondrion] + Tetracosahexaenoyl coenzyme A [cytosol] + 3 H+ [mitochondrion] + 3 Nicotinamide adenine dinucleotide phosphate - reduced [mitochondrion] -> 1.5 R group 5 Coenzyme A homo sapiens [cytosol] + 3 Nicotinamide adenine dinucleotide phosphate [mitochondrion] + 3 Flavin adenine dinucleotide oxidized [mitochondrion]

46. R group artificial flux (ARTFR61)
   Flavin adenine dinucleotide reduced [mitochondrion] + Trans-Hexadec-2-enoyl-CoA [cytosol] -> Flavin adenine dinucleotide oxidized [mitochondrion] + R group 6 Coenzyme A homo sapiens [cytosol]

47. R total flux (RTOT6)
   R group 6 Coenzyme A homo sapiens -> Rtotalcoa c  (cytosol)

48. R group to palmitate conversion (ARTPLM1m)
   Rtotalcoa c <-> Palmitoyl-CoA (n-C16:0CoA)  (mitochondrion)

49. R group to palmitate conversion (ARTPLM2m)
   Rtotal2coa c <-> Palmitoyl-CoA (n-C16:0CoA)  (mitochondrion)

50. R group to palmitate conversion (ARTPLM3m)
   Rtotal3coa c <-> Palmitoyl-CoA (n-C16:0CoA)  (mitochondrion)